One subsystem of output_pathwaytools_CFT073 (PaulineGHG/aucomana), a genome-scale metabolic model of an organism or community that the file does not name: 3 reactions and 1 gene.

reaction | equation | compartment | EC | gene rule | PMID
D-serine dehydratase | D-serine -> 2-aminoprop-2-enoate + H2O | cytosol | - | c2901 | -
RXN-15124 | 2-aminoprop-2-enoate -> 2-iminopropanoate | cytosol | - | - | -
RXN-15127 | 2-iminopropanoate + H2O -> pyruvate + ammonium | cytosol | - | - | -

Subsystem: D-serine degradation